One subsystem of all_models_refined (auz107/DS_Lab), a genome-scale metabolic model of Shewanella oneidensis: 4 reactions and 7 genes.
The model file names no subsystems; reactions are grouped by the subsystem or pathway that their identifiers have in BiGG, VMH, KEGG or MetaCyc, so a group may be only a fragment of its pathway.

reaction | equation | compartment | EC | gene rule | PMID
Methylcrotonoyl-CoA carboxylase | ATP C10H12N5O13P3 + Bicarbonate + 3-Methylbut-2-enoyl-CoA -> H+ + ADP C10H12N5O10P2 + Phosphate + 3-Methylglutaconyl-CoA | cytosol | 6.4.1.4 | SO1894 and SO1896 | -
Methylglutaconyl-CoA hydratase | H2O + 3-Methylglutaconyl-CoA -> Hydroxymethylglutaryl CoA C27H39N7O20P3S | cytosol | 4.2.1.18 | SO1895 | -
2-oxoisovalerate dehydrogenase (acylating; 3-methyl-2-oxobutanoate) | Coenzyme A + Nicotinamide adenine dinucleotide + 3-Methyl-2-oxobutanoate -> Nicotinamide adenine dinucleotide - reduced + CO2 + Isobutyryl-CoA | cytosol | 1.2.1.25 | (SO2339 and SO2340) and SO2341 and SO0426 | -
2-oxoisovalerate dehydrogenase (acylating; 3-methyl-2-oxopentanoate) | Coenzyme A + Nicotinamide adenine dinucleotide + (S)-3-Methyl-2-oxopentanoate -> Nicotinamide adenine dinucleotide - reduced + CO2 + 2-Methylbutanoyl-CoA | cytosol | 1.2.1, 1.2.1.25 | (SO2339 and SO2340) and SO2341 and SO0426 | -

Subsystem: Valine, leucine and isoleucine degradation